Fatty acid activation in Obesumbacterium proteus DSM 2777
Subsystem of EMBL GEMs Obesumbacterium proteus DSM 2777, a genome-scale metabolic model of Obesumbacterium proteus DSM 2777. It holds 5 reactions and 2 genes.
The model file names no subsystems; reactions are grouped by the subsystem or pathway that their identifiers have in BiGG, VMH, KEGG or MetaCyc, so a group may be only a fragment of its pathway.

- ATP + Coenzyme A + Hexadecanoate (n-C16:0) → AMP + Palmitoyl-CoA (n-C16:0CoA) + Diphosphate in the cytosol. Fatty acid  CoA ligase  hexadecanoate (EC 6.2.1.3), encoded by XK97_RS03090 [WP_046457410_1] or WP_071889892.1.
- ATP + Coenzyme A + Hexadecenoate (n-C16:1) → AMP + Hexadecenoyl-CoA (n-C16:1CoA) + Diphosphate in the cytosol. Fatty acid  CoA ligase  hexadecenoate, encoded by WP_071889892.1.
- ATP + Coenzyme A + Octadecanoate (n-C18:0) → AMP + Diphosphate + Stearoyl-CoA (n-C18:0CoA) in the cytosol. Fatty acid  CoA ligase  octadecanoate (EC 6.2.1.3), encoded by WP_071889892.1.
- ATP + Coenzyme A + Octadecenoate (n-C18:1) → AMP + Octadecenoyl-CoA (n-C18:1CoA) + Diphosphate in the cytosol. Fatty acid  CoA ligase  octadecenoate, encoded by WP_071889892.1.
- ATP + Coenzyme A + Octanoate (n-C8:0) → AMP + Octanoyl-CoA (n-C8:0CoA) + Diphosphate in the cytosol. Fatty-acid--CoA ligase (octanoate) (EC 6.2.1.3), encoded by WP_071889892.1.

Genes: XK97_RS03090, WP_071889892.1